One subsystem of SRR9220335.asm1 (Gibbons-Lab/2021_microbiome_course_data), a genome-scale metabolic model of an organism or community that the file does not name: 282 reactions and 14 genes (part 2 of 2).
The model file names no subsystems; reactions are grouped by the subsystem or pathway that their identifiers have in BiGG, VMH, KEGG or MetaCyc, so a group may be only a fragment of its pathway.

140. Glycine betaine transport via diffusion (extracellular to periplasm)
   Glycine betaine [extracellular space] ⇌ Glycine betaine [periplasm]
   Genes: k141_130_69 or k141_169_10 or k141_181_26 or k141_185_101 or k141_301_40

141. Glycerol-2-phosphate transport via diffusion (extracellular to periplasm)
   Glycerol 2-phosphate [extracellular space] ⇌ Glycerol 2-phosphate [periplasm]
   Genes: k141_130_69 or k141_169_10 or k141_181_26 or k141_185_101 or k141_301_40

142. Glycerol-3-phosphate transport via diffusion (extracellular to periplasm)
   Glycerol 3-phosphate [extracellular space] ⇌ Glycerol 3-phosphate [periplasm]
   Genes: k141_130_69 or k141_169_10 or k141_181_26 or k141_185_101 or k141_301_40

143. D-glycerate transport via diffusion (extracellular to periplasm)
   (R)-Glycerate [extracellular space] ⇌ (R)-Glycerate [periplasm]
   Genes: k141_130_69 or k141_169_10 or k141_181_26 or k141_185_101 or k141_301_40

144. Glycolate transport via diffusion (extracellular to periplasm)
   Glycolate [extracellular space] ⇌ Glycolate [periplasm]
   Genes: k141_130_69 or k141_169_10 or k141_181_26 or k141_185_101 or k141_301_40

145. Glycerol transport via diffusion (extracellular to periplasm)
   Glycerol [extracellular space] ⇌ Glycerol [periplasm]
   Genes: k141_130_69 or k141_169_10 or k141_181_26 or k141_185_101 or k141_301_40

146. Glycine transport via diffusion (extracellular to periplasm)
   Glycine [extracellular space] ⇌ Glycine [periplasm]
   Genes: k141_130_69 or k141_169_10 or k141_181_26 or k141_185_101 or k141_301_40

147. GMP transport via diffusion (extracellular to periplasm)
   GMP [extracellular space] ⇌ GMP [periplasm]
   Genes: k141_130_69 or k141_169_10 or k141_181_26 or k141_185_101 or k141_301_40

148. Guanosine transport via diffusion (extracellular to periplasm)
   Guanosine [extracellular space] ⇌ Guanosine [periplasm]
   Genes: k141_130_69 or k141_169_10 or k141_181_26 or k141_185_101 or k141_301_40

149. Glutathione transport via diffusion (extracellular to periplasm)
   Reduced glutathione [extracellular space] ⇌ Reduced glutathione [periplasm]
   Genes: k141_130_69 or k141_169_10 or k141_181_26 or k141_185_101 or k141_301_40

150. GTP transport via diffusion (extracellular to periplasm)
   GTP [extracellular space] ⇌ GTP [periplasm]
   Genes: k141_130_69 or k141_169_10 or k141_181_26 or k141_185_101 or k141_301_40

151. Hydrogen peroxide transport via diffusion (external)
   Hydrogen peroxide [extracellular space] ⇌ Hydrogen peroxide [periplasm]
   Genes: k141_130_69 or k141_169_10 or k141_181_26 or k141_185_101 or k141_301_40 (can also be spontaneous)

152. H2O transport via diffusion (extracellular to periplasm)
   H2O [extracellular space] ⇌ H2O [periplasm]
   Genes: k141_122_4 or k141_130_41 or k141_130_69 or k141_169_10 or k141_181_26 or k141_185_101 or k141_185_75 or k141_301_40 (can also be spontaneous)

153. H2s transport via diffusion (extracellular to periplasm)
   Hydrogen sulfide [extracellular space] ⇌ Hydrogen sulfide [periplasm]
   Genes: k141_130_69 or k141_169_10 or k141_181_26 or k141_185_101 or k141_301_40

154. Hydrogen transport via diffusion (extracellular to periplasm)
   Hydrogen [extracellular space] ⇌ Hydrogen [periplasm]
   Genes: k141_130_69 or k141_169_10 or k141_181_26 or k141_185_101 or k141_301_40 or (k141_130_26 and k141_244_7)

155. 3-hydroxycinnamic acid transport via diffusion (extracellular to periplasm)
   3-hydroxycinnamic acid [extracellular space] ⇌ 3-hydroxycinnamic acid [periplasm]
   Genes: k141_130_69 or k141_169_10 or k141_181_26 or k141_185_101 or k141_301_40

156. Mercury (Hg+2) transport via diffusion (extracellular to periplasm)
   Mercury charged 2 [extracellular space] ⇌ Mercury charged 2 [periplasm]
   Genes: k141_130_69 or k141_169_10 or k141_181_26 or k141_185_101 or k141_301_40

157. L-histidine transport via diffusion (extracellular to periplasm)
   L-Histidine [extracellular space] ⇌ L-Histidine [periplasm]
   Genes: k141_130_69 or k141_169_10 or k141_181_26 or k141_185_101 or k141_301_40

158. L-homoserine transport via diffusion (extracellular to periplasm)
   L-Homoserine [extracellular space] ⇌ L-Homoserine [periplasm]
   Genes: k141_130_69 or k141_169_10 or k141_181_26 or k141_185_101 or k141_301_40

159. 3-(3-hydroxyphenyl)propionate transport via diffusion (extracellular to periplasm)
   3-(3-hydroxy-phenyl)propionate [extracellular space] ⇌ 3-(3-hydroxy-phenyl)propionate [periplasm]
   Genes: k141_130_69 or k141_169_10 or k141_181_26 or k141_185_101 or k141_301_40

160. Hexanoate transport via diffusion (extracellular to periplasm)
   Hexanoate (n-C6:0) [extracellular space] ⇌ Hexanoate (n-C6:0) [periplasm]
   Genes: k141_130_69 or k141_169_10 or k141_181_26 or k141_185_101 or k141_301_40

161. Hypoxanthine transport via diffusion (extracellular to periplasm)
   Hypoxanthine [extracellular space] ⇌ Hypoxanthine [periplasm]
   Genes: k141_130_69 or k141_169_10 or k141_181_26 or k141_185_101 or k141_301_40

162. Proton transport via diffusion (extracellular to periplasm)
   H+ [extracellular space] ⇌ H+ [periplasm]
   Genes: k141_130_69 or k141_169_10 or k141_181_26 or k141_185_101 or k141_301_40

163. Citrate transport via diffusion extracellular to periplasm
   Isocitrate [extracellular space] ⇌ Isocitrate [periplasm]
   Genes: k141_130_69 or k141_181_26 or k141_185_101 or k141_301_40

164. L-idonate transport via diffusion (extracellular to periplasm)
   L-Idonate [extracellular space] ⇌ L-Idonate [periplasm]
   Genes: k141_130_69 or k141_169_10 or k141_181_26 or k141_185_101 or k141_301_40

165. L-isoleucine transport via diffusion (extracellular to periplasm)
   L-Isoleucine [extracellular space] ⇌ L-Isoleucine [periplasm]
   Genes: k141_130_69 or k141_169_10 or k141_181_26 or k141_185_101 or k141_301_40

166. IMP transport via diffusion (extracellular to periplasm)
   IMP [extracellular space] ⇌ IMP [periplasm]
   Genes: k141_130_69 or k141_169_10 or k141_181_26 or k141_185_101 or k141_301_40

167. Indole transport via diffusion (extracellular to periplasm)
   Indole [extracellular space] ⇌ Indole [periplasm]
   Genes: k141_130_69 or k141_169_10 or k141_181_26 or k141_185_101 or k141_301_40

168. Inositol transport via diffusion (extracellular to periplasm)
   Myo-Inositol [extracellular space] ⇌ Myo-Inositol [periplasm]
   Genes: k141_130_69 or k141_169_10 or k141_181_26 or k141_185_101 or k141_301_40

169. Isethionate transport via diffusion (extracellular to periplasm)
   Isethionic acid [extracellular space] ⇌ Isethionic acid [periplasm]
   Genes: k141_130_69 or k141_169_10 or k141_181_26 or k141_185_101 or k141_301_40

170. Potassium transport via diffusion (extracellular to periplasm)
   Potassium [extracellular space] ⇌ Potassium [periplasm]
   Genes: k141_130_69 or k141_169_10 or k141_181_26 or k141_185_101 or k141_301_40

171. L-alanyl-D-glutamate transport via diffusion (extracellular to periplasm)
   L-alanine-D-glutamate [extracellular space] ⇌ L-alanine-D-glutamate [periplasm]
   Genes: k141_130_69 or k141_181_26 or k141_185_101 or k141_301_40

172. L-alanyl-L-glutamate transport via diffusion (extracellular to periplasm)
   L-alanine-L-glutamate [extracellular space] ⇌ L-alanine-L-glutamate [periplasm]
   Genes: k141_130_69 or k141_181_26 or k141_185_101 or k141_301_40

173. Lactose transport via diffusion (extracellular to periplasm)
   Lactose [extracellular space] ⇌ Lactose [periplasm]
   Genes: k141_130_69 or k141_169_10 or k141_181_26 or k141_185_101 or k141_301_40

174. L-leucine transport via diffusion (extracellular to periplasm)
   L-Leucine [extracellular space] ⇌ L-Leucine [periplasm]
   Genes: k141_130_69 or k141_169_10 or k141_181_26 or k141_185_101 or k141_301_40

175. Lipoate transport via diffusion (extracellular to periplasm)
   Lipoate [extracellular space] ⇌ Lipoate [periplasm]
   Genes: k141_130_69 or k141_181_26 or k141_185_101 or k141_301_40

176. L-lysine transport via diffusion (extracellular to periplasm)
   L-Lysine [extracellular space] ⇌ L-Lysine [periplasm]
   Genes: k141_130_69 or k141_169_10 or k141_181_26 or k141_185_101 or k141_301_40

177. L-Lyxose transport via diffusion (extracellular to periplasm)
   L-Lyxose [extracellular space] ⇌ L-Lyxose [periplasm]
   Genes: k141_130_69 or k141_169_10 or k141_181_26 or k141_185_101 or k141_301_40

178. L-lactate transport via diffusion (extracellular to periplasm)
   L-Lactate [extracellular space] ⇌ L-Lactate [periplasm]
   Genes: k141_130_69 or k141_169_10 or k141_181_26 or k141_185_101 or k141_301_40

179. D-Malate transport via diffusion (extracellular to periplasm)
   D-Malate [extracellular space] ⇌ D-Malate [periplasm]
   Genes: k141_130_69 or k141_169_10 or k141_181_26 or k141_185_101 or k141_301_40

180. Malate transport via diffusion (extracellular to periplasm)
   L-Malate [extracellular space] ⇌ L-Malate [periplasm]
   Genes: k141_130_69 or k141_169_10 or k141_181_26 or k141_185_101 or k141_301_40

181. Mannose 6-phosphate transport via diffusion (extracellular to periplasm)
   D-Mannose 6-phosphate [extracellular space] ⇌ D-Mannose 6-phosphate [periplasm]
   Genes: k141_130_69 or k141_169_10 or k141_181_26 or k141_185_101 or k141_301_40

182. 2-O-alpha-mannosyl-D-glycerate transport via diffusion (extracellular to periplasm)
   2(alpha-D-Mannosyl)-D-glycerate [extracellular space] ⇌ 2(alpha-D-Mannosyl)-D-glycerate [periplasm]
   Genes: k141_130_69 or k141_169_10 or k141_181_26 or k141_185_101 or k141_301_40

183. D-mannose transport via diffusion (extracellular to periplasm)
   D-Mannose [extracellular space] ⇌ D-Mannose [periplasm]
   Genes: k141_130_69 or k141_169_10 or k141_181_26 or k141_185_101 or k141_301_40

184. Melibiose transport via diffusion (extracellular to periplasm)
   Melibiose [extracellular space] ⇌ Melibiose [periplasm]
   Genes: k141_130_69 or k141_169_10 or k141_181_26 or k141_185_101 or k141_301_40

185. Methanol transport via diffusion (extracellular to periplasm)
   Methanol [extracellular space] ⇌ Methanol [periplasm]
   Genes: k141_130_69 or k141_181_26 or k141_185_101 or k141_301_40 (can also be spontaneous)

186. D-methionine transport via diffusion (extracellular to periplasm)
   D-Methionine [extracellular space] ⇌ D-Methionine [periplasm]
   Genes: k141_130_69 or k141_169_10 or k141_181_26 or k141_185_101 or k141_301_40

187. L-methionine S-oxide diffusion (extracellular)
   L-Methionine Sulfoxide [extracellular space] ⇌ L-Methionine Sulfoxide [periplasm]
   Genes: k141_130_69 or k141_169_10 or k141_181_26 or k141_185_101 or k141_301_40

188. L-methionine R-oxide diffusion (extracellular)
   L-methionine-R-sulfoxide [extracellular space] ⇌ L-methionine-R-sulfoxide [periplasm]
   Genes: k141_130_69 or k141_169_10 or k141_181_26 or k141_185_101 or k141_301_40

189. L-methionine transport via diffusion (extracellular to periplasm)
   L-Methionine [extracellular space] ⇌ L-Methionine [periplasm]
   Genes: k141_130_69 or k141_169_10 or k141_181_26 or k141_185_101 or k141_301_40

190. Magnesium (Mg+2) transport via diffusion (extracellular to periplasm)
   Magnesium [extracellular space] ⇌ Magnesium [periplasm]
   Genes: k141_130_69 or k141_169_10 or k141_181_26 or k141_185_101 or k141_301_40

191. S-methyl-L-methionine transport via diffusion (extracellular to periplasm)
   S-Methyl-L-methionine [extracellular space] ⇌ S-Methyl-L-methionine [periplasm]
   Genes: k141_130_69 or k141_169_10 or k141_181_26 or k141_185_101 or k141_301_40

192. Mannitol transport via diffusion (extracellular to periplasm)
   D-Mannitol [extracellular space] ⇌ D-Mannitol [periplasm]
   Genes: k141_130_69 or k141_169_10 or k141_181_26 or k141_185_101 or k141_301_40

193. Manganese (Mn+2) transport via diffusion (extracellular to periplasm)
   Manganese [extracellular space] ⇌ Manganese [periplasm]
   Genes: k141_130_69 or k141_169_10 or k141_181_26 or k141_185_101 or k141_301_40

194. Molybdate transport via diffusion (extracellular to periplasm)
   Molybdate [extracellular space] ⇌ Molybdate [periplasm]
   Genes: k141_130_69 or k141_169_10 or k141_181_26 or k141_185_101 or k141_301_40

195. Methanesulfonate transport via diffusion (extracellular to periplasm)
   Methanesulfonate [extracellular space] ⇌ Methanesulfonate [periplasm]
   Genes: k141_130_69 or k141_169_10 or k141_181_26 or k141_185_101 or k141_301_40

196. Nitrious oxide transport via diffusion (extracellular to periplasm)
   Nitrous oxide [extracellular space] ⇌ Nitrous oxide [periplasm]
   Genes: k141_130_69 or k141_169_10 or k141_181_26 or k141_185_101 or k141_301_40

197. Nicotinic acid transport via diffusion (extracellular to periplasm)
   Nicotinate [extracellular space] ⇌ Nicotinate [periplasm]
   Genes: k141_130_69 or k141_169_10 or k141_181_26 or k141_185_101 or k141_301_40

198. Sodium transport via diffusion (extracellular to periplasm)
   Sodium [extracellular space] ⇌ Sodium [periplasm]
   Genes: k141_130_69 or k141_169_10 or k141_181_26 or k141_185_101 or k141_301_40

199. Ammonia transport via diffusion (extracellular to periplasm)
   Ammonium [extracellular space] ⇌ Ammonium [periplasm]
   Genes: k141_130_69 or k141_169_10 or k141_181_26 or k141_185_101 or k141_301_40 (can also be spontaneous)

200. Nickel transport via diffusion (extracellular to periplasm)
   Nickel [extracellular space] ⇌ Nickel [periplasm]
   Genes: k141_130_69 or k141_169_10 or k141_181_26 or k141_185_101 or k141_301_40

201. NMN transport via diffusion (extracellular to periplasm)
   NMN [extracellular space] ⇌ NMN [periplasm]
   Genes: k141_130_69 or k141_169_10 or k141_181_26 or k141_185_101 or k141_301_40

202. Nitrite transport via diffusion (extracellular to periplasm)
   Nitrite [extracellular space] ⇌ Nitrite [periplasm]
   Genes: k141_130_69 or k141_169_10 or k141_181_26 or k141_185_101 or k141_301_40

203. Nitrate transport via diffusion (extracellular to periplasm)
   Nitrate [extracellular space] ⇌ Nitrate [periplasm]
   Genes: k141_130_69 or k141_169_10 or k141_181_26 or k141_185_101 or k141_301_40

204. Nitric oxide transport via diffusion (extracellular to periplasm)
   Nitric oxide [extracellular space] ⇌ Nitric oxide [periplasm]
   Genes: k141_130_69 or k141_169_10 or k141_181_26 or k141_185_101 or k141_301_40

205. Superoxide anion transport via diffusion (extracellular to periplasm)
   Superoxide anion [extracellular space] ⇌ Superoxide anion [periplasm]
   Genes: k141_130_69 or k141_169_10 or k141_181_26 or k141_185_101 or k141_301_40

206. Oxygen transport via diffusion (extracellular to periplasm)
   O2 [extracellular space] ⇌ O2 [periplasm]
   Genes: k141_130_69 or k141_169_10 or k141_181_26 or k141_185_101 or k141_301_40 (can also be spontaneous)

207. Oxaloacetate transport via diffusion extracellular to periplasm, EC 5.3.2.2
   Oxaloacetate [extracellular space] ⇌ Oxaloacetate [periplasm]
   Genes: k141_130_69 or k141_181_26 or k141_185_101 or k141_301_40

208. Octanoate transport via diffusion (extracellular to periplasm)
   Octanoate (n-C8:0) [extracellular space] ⇌ Octanoate (n-C8:0) [periplasm]
   Genes: k141_130_69 or k141_169_10 or k141_181_26 or k141_185_101 or k141_301_40

209. Ornithine transport via diffusion (extracellular to periplasm)
   Ornithine [extracellular space] ⇌ Ornithine [periplasm]
   Genes: k141_130_69 or k141_169_10 or k141_181_26 or k141_185_101 or k141_301_40

210. Orotate transport via diffusion (extracellular to periplasm)
   Orotate [extracellular space] ⇌ Orotate [periplasm]
   Genes: k141_130_69 or k141_169_10 or k141_181_26 or k141_185_101 or k141_301_40

211. Phenethylacetaldehyde transport via diffusion (extracellular to periplasm)
   Phenylacetaldehyde [extracellular space] ⇌ Phenylacetaldehyde [periplasm]
   Genes: k141_130_69 or k141_169_10 or k141_181_26 or k141_185_101 or k141_301_40

212. Phenethylamine transport via diffusion (extracellular to periplasm)
   Phenethylamine [extracellular space] ⇌ Phenethylamine [periplasm]
   Genes: k141_130_69 or k141_169_10 or k141_181_26 or k141_185_101 or k141_301_40

213. Phosphoenolpyruvate transport via diffusion extracellular to periplasm
   Phosphoenolpyruvate [extracellular space] ⇌ Phosphoenolpyruvate [periplasm]
   Genes: k141_130_69 or k141_181_26 or k141_185_101 or k141_301_40

214. L-phenylalanine transport via diffusion (extracellular to periplasm)
   L-Phenylalanine [extracellular space] ⇌ L-Phenylalanine [periplasm]
   Genes: k141_130_69 or k141_169_10 or k141_181_26 or k141_185_101 or k141_301_40

215. Phosphate transport via diffusion (extracellular to periplasm)
   Phosphate [extracellular space] ⇌ Phosphate [periplasm]
   Genes: k141_130_69 or k141_169_10 or k141_181_26 or k141_185_101 or k141_301_40

216. Pantothenate transport via diffusion (extracellular to periplasm)
   (R)-Pantothenate [extracellular space] ⇌ (R)-Pantothenate [periplasm]
   Genes: k141_130_69 or k141_169_10 or k141_181_26 or k141_185_101 or k141_301_40

217. Propanal transport via diffusion (extracellular to periplasm)
   Propanal [extracellular space] ⇌ Propanal [periplasm]
   Genes: k141_130_69 or k141_169_10 or k141_181_26 or k141_185_101 or k141_301_40

218. Propionate transport via diffusion
   Propionate (n-C3:0) [extracellular space] ⇌ Propionate (n-C3:0) [periplasm]
   Genes: k141_130_69 or k141_169_10 or k141_181_26 or k141_185_101 or k141_301_40

219. 3-phenylpropionate transport via diffusion (extracellular to periplasm)
   Phenylpropanoate [extracellular space] ⇌ Phenylpropanoate [periplasm]
   Genes: k141_130_69 or k141_169_10 or k141_181_26 or k141_185_101 or k141_301_40

220. Phosphonate transport via diffusion (extracellular to periplasm)
   Phosphonate [extracellular space] ⇌ Phosphonate [periplasm]
   Genes: k141_130_69 or k141_169_10 or k141_181_26 or k141_185_101 or k141_301_40

221. L-Prolinylglycine transport via diffusion (extracellular to periplasm)
   L-Prolinylglycine [extracellular space] ⇌ L-Prolinylglycine [periplasm]
   Genes: k141_130_69 or k141_169_10 or k141_181_26 or k141_185_101 or k141_301_40

222. L-proline transport via diffusion (extracellular to periplasm)
   L-Proline [extracellular space] ⇌ L-Proline [periplasm]
   Genes: k141_130_69 or k141_169_10 or k141_181_26 or k141_185_101 or k141_301_40

223. Phospho-L-serine transport via diffusion (extracellular to periplasm)
   O-Phospho-L-serine [extracellular space] ⇌ O-Phospho-L-serine [periplasm]
   Genes: k141_130_69 or k141_169_10 or k141_181_26 or k141_185_101 or k141_301_40

224. Pseudouridine transport via diffusion (extracellular to periplasm)
   Pseudouridine [extracellular space] ⇌ Pseudouridine [periplasm]
   Genes: k141_130_69 or k141_181_26 or k141_185_101 or k141_301_40

225. Putrescine transport via diffusion (extracellular to periplasm)
   Putrescine [extracellular space] ⇌ Putrescine [periplasm]
   Genes: k141_130_69 or k141_169_10 or k141_181_26 or k141_185_101 or k141_301_40

226. Pyridoxamine transport via diffusion (extracellular)
   Pyridoxamine [extracellular space] ⇌ Pyridoxamine [periplasm]
   Genes: k141_130_69 or k141_181_26 or k141_185_101 or k141_301_40

227. Pyridoxine transport via diffusion (extracellular)
   Pyridoxine [extracellular space] ⇌ Pyridoxine [periplasm]
   Genes: k141_130_69 or k141_181_26 or k141_185_101 or k141_301_40

228. Pyridoxal transport via diffusion (extracellular)
   Pyridoxal [extracellular space] ⇌ Pyridoxal [periplasm]
   Genes: k141_130_69 or k141_181_26 or k141_185_101 or k141_301_40

229. Pyruvate transport via diffusion (extracellular to periplasm)
   Pyruvate [extracellular space] ⇌ Pyruvate [periplasm]
   Genes: k141_130_69 or k141_169_10 or k141_181_26 or k141_185_101 or k141_301_40

230. Quinate transport via diffusion (extracellular to periplasm)
   Quinate [extracellular space] ⇌ Quinate [periplasm]
   Genes: k141_130_69 or k141_181_26 or k141_185_101 or k141_301_40

231. Ribose 5-phosphate transport via diffusion (extracellular to periplasm)
   Alpha-D-Ribose 5-phosphate [extracellular space] ⇌ Alpha-D-Ribose 5-phosphate [periplasm]
   Genes: k141_130_69 or k141_169_10 or k141_181_26 or k141_185_101 or k141_301_40

232. Raffinose transport transport via diffusion extracellular to periplasm
   Raffinose [extracellular space] ⇌ Raffinose [periplasm]
   Genes: k141_130_69 or k141_181_26 or k141_185_101 or k141_301_40

233. Ribose transport via diffusion (extracellular to periplasm)
   D-Ribose [extracellular space] ⇌ D-Ribose [periplasm]
   Genes: k141_130_69 or k141_169_10 or k141_181_26 or k141_185_101 or k141_301_40

234. L-rhamnose transport via diffusion (extracellular to periplasm)
   L-Rhamnose [extracellular space] ⇌ L-Rhamnose [periplasm]
   Genes: k141_130_69 or k141_169_10 or k141_181_26 or k141_185_101 or k141_301_40

235. D-sorbitol transport via diffusion (extracellular to periplasm)
   D-Sorbitol [extracellular space] ⇌ D-Sorbitol [periplasm]
   Genes: k141_130_69 or k141_169_10 or k141_181_26 or k141_185_101 or k141_301_40

236. Selenate transport via diffusion (extracellular to periplasm)
   Selenate [extracellular space] ⇌ Selenate [periplasm]
   Genes: k141_130_69 or k141_181_26 or k141_185_101 or k141_301_40

237. L-serine transport via diffusion (extracellular to periplasm)
   L-Serine [extracellular space] ⇌ L-Serine [periplasm]
   Genes: k141_130_69 or k141_169_10 or k141_181_26 or k141_185_101 or k141_301_40

238. Shikimate transport via diffusion (extracellular to periplasm)
   Shikimate [extracellular space] ⇌ Shikimate [periplasm]
   Genes: k141_130_69 or k141_169_10 or k141_181_26 or k141_185_101 or k141_301_40

239. Selenite transport via diffusion (extracellular to periplasm)
   Selenite [extracellular space] ⇌ Selenite [periplasm]
   Genes: k141_130_69 or k141_181_26 or k141_185_101 or k141_301_40

240. Sulfite transport via diffusion (extracellular to periplasm)
   Sulfite [extracellular space] ⇌ Sulfite [periplasm]
   Genes: k141_130_69 or k141_169_10 or k141_181_26 or k141_185_101 or k141_301_40

241. Sulfate transport via diffusion (extracellular to periplasm)
   Sulfate [extracellular space] ⇌ Sulfate [periplasm]
   Genes: k141_130_69 or k141_169_10 or k141_181_26 or k141_185_101 or k141_301_40

242. Spermidine transport via diffusion (extracellular to periplasm)
   Spermidine [extracellular space] ⇌ Spermidine [periplasm]
   Genes: k141_130_69 or k141_169_10 or k141_181_26 or k141_185_101 or k141_301_40

243. Succinate transport via diffusion (extracellular to periplasm)
   Succinate [extracellular space] ⇌ Succinate [periplasm]
   Genes: k141_130_69 or k141_169_10 or k141_181_26 or k141_185_101 or k141_301_40

244. Sucrose transport transport via diffusion (extracellular to periplasm)
   Sucrose [extracellular space] ⇌ Sucrose [periplasm]
   Genes: k141_130_69 or k141_181_26 or k141_185_101 or k141_25_7 or k141_301_40

245. Sucrose transport via permease
   Sucrose [periplasm] → Sucrose [cytosol]
   Genes: k141_257_40

246. Sulfoaceate transport via diffusion (extracellular to periplasm)
   Sulfoacetate [extracellular space] ⇌ Sulfoacetate [periplasm]
   Genes: k141_130_69 or k141_169_10 or k141_181_26 or k141_185_101 or k141_301_40

247. D Tagatose transport via diffusion extracellular to periplasm
   D-Tagatose [extracellular space] ⇌ D-Tagatose [periplasm]
   Genes: k141_130_69 or k141_181_26 or k141_185_101 or k141_301_40

248. D-tartrate transport via diffusion (extracellular to periplasm)
   D-tartrate [extracellular space] ⇌ D-tartrate [periplasm]
   Genes: k141_130_69 or k141_181_26 or k141_185_101 or k141_301_40

249. Tartrate transport via diffusion (extracellular to periplasm)
   L-tartrate [extracellular space] ⇌ L-tartrate [periplasm]
   Genes: k141_130_69 or k141_169_10 or k141_181_26 or k141_185_101 or k141_301_40

250. Taurine transport via diffusion (extracellular to periplasm)
   Taurine [extracellular space] ⇌ Taurine [periplasm]
   Genes: k141_130_69 or k141_169_10 or k141_181_26 or k141_185_101 or k141_301_40

251. Thiocyanate transport via diffusion (extracellular to periplasm)
   Thiocyanate [extracellular space] ⇌ Thiocyanate [periplasm]
   Genes: k141_130_69 or k141_169_10 or k141_181_26 or k141_185_101 or k141_301_40

252. Tetrathionate transport via diffusion extracellular to periplasm
   Tetrathionate [extracellular space] ⇌ Tetrathionate [periplasm]
   Genes: k141_130_69 or k141_181_26 or k141_185_101 or k141_301_40

253. Thymidine transport via diffusion (extracellular to periplasm)
   Thymidine [extracellular space] ⇌ Thymidine [periplasm]
   Genes: k141_130_69 or k141_169_10 or k141_181_26 or k141_185_101 or k141_301_40

254. Thiamine transport via diffusion (extracellular to periplasm)
   Thiamin [extracellular space] ⇌ Thiamin [periplasm]
   Genes: k141_130_69 or k141_169_10 or k141_181_26 or k141_185_101 or k141_301_40

255. Phospho-L-threonine transport via diffusion (extracellular to periplasm)
   L-Threonine O-3-phosphate [extracellular space] ⇌ L-Threonine O-3-phosphate [periplasm]
   Genes: k141_130_69 or k141_169_10 or k141_181_26 or k141_185_101 or k141_301_40

256. L-threonine transport via diffusion (extracellular to periplasm)
   L-Threonine [extracellular space] ⇌ L-Threonine [periplasm]
   Genes: k141_130_69 or k141_169_10 or k141_181_26 or k141_185_101 or k141_301_40

257. Thymine transport via diffusion (extracellular to periplasm)
   Thymine [extracellular space] ⇌ Thymine [periplasm]
   Genes: k141_130_69 or k141_169_10 or k141_181_26 or k141_185_101 or k141_301_40

258. Trimethylamine N-oxide transport via diffusion (extracellular to periplasm)
   Trimethylamine N-oxide [extracellular space] ⇌ Trimethylamine N-oxide [periplasm]
   Genes: k141_130_69 or k141_169_10 or k141_181_26 or k141_185_101 or k141_301_40

259. Trimethylamine transport via diffusion (extracellular to periplasm)
   Trimethylamine [extracellular space] ⇌ Trimethylamine [periplasm]
   Genes: k141_130_69 or k141_169_10 or k141_181_26 or k141_185_101 or k141_301_40

260. Trehalose transport via diffusion (extracellular to periplasm)
   Trehalose [extracellular space] ⇌ Trehalose [periplasm]
   Genes: k141_130_69 or k141_169_10 or k141_181_26 or k141_185_101 or k141_301_40

261. L-tryptophan transport via diffusion (extracellular to periplasm)
   L-Tryptophan [extracellular space] ⇌ L-Tryptophan [periplasm]
   Genes: k141_130_69 or k141_169_10 or k141_181_26 or k141_185_101 or k141_301_40

262. Thiosulfate transport via diffusion (extracellular to periplasm)
   Thiosulfate [extracellular space] ⇌ Thiosulfate [periplasm]
   Genes: k141_130_69 or k141_169_10 or k141_181_26 or k141_185_101 or k141_301_40

263. Tetracycline transport via diffusion (extracellular to periplasm)
   Tetracycline [extracellular space] ⇌ Tetracycline [periplasm]
   Genes: k141_130_69 or k141_181_26 or k141_185_101 or k141_301_40

264. Tyramine transport via diffusion (extracellular to periplasm)
   Tyramine [extracellular space] ⇌ Tyramine [periplasm]
   Genes: k141_130_69 or k141_169_10 or k141_181_26 or k141_185_101 or k141_301_40

265. Phopho-L-tyrosine transport via diffusion (extracellular to periplasm)
   Phosphotyrosine [extracellular space] ⇌ Phosphotyrosine [periplasm]
   Genes: k141_130_69 or k141_169_10 or k141_181_26 or k141_185_101 or k141_301_40

266. L-tyrosine transport via diffusion (extracellular to periplasm)
   L-Tyrosine [extracellular space] ⇌ L-Tyrosine [periplasm]
   Genes: k141_130_69 or k141_169_10 or k141_181_26 or k141_185_101 or k141_301_40

267. UDP-N-acetyl-D-glucosamine transport via diffusion (extracellular to periplasm)
   UDP-N-acetyl-D-glucosamine [extracellular space] ⇌ UDP-N-acetyl-D-glucosamine [periplasm]
   Genes: k141_130_69 or k141_169_10 or k141_181_26 or k141_185_101 or k141_301_40

268. UDP-N-acetyl-D-galactosamine transport via diffusion (extracellular to periplasm)
   UDP-N-acetyl-D-galactosamine [extracellular space] ⇌ UDP-N-acetyl-D-galactosamine [periplasm]
   Genes: k141_130_69 or k141_169_10 or k141_181_26 or k141_185_101 or k141_301_40

269. UDPgalactose transport via diffusion (extracellular to periplasm)
   UDPgalactose [extracellular space] ⇌ UDPgalactose [periplasm]
   Genes: k141_130_69 or k141_169_10 or k141_181_26 or k141_185_101 or k141_301_40

270. UDP-D-glucuronate transport via diffusion (extracellular to periplasm)
   UDP-D-glucuronate [extracellular space] ⇌ UDP-D-glucuronate [periplasm]
   Genes: k141_130_69 or k141_169_10 or k141_181_26 or k141_185_101 or k141_301_40

271. UDPglucose transport via diffusion (extracellular to periplasm)
   UDPglucose [extracellular space] ⇌ UDPglucose [periplasm]
   Genes: k141_130_69 or k141_169_10 or k141_181_26 or k141_185_101 or k141_301_40

272. UMP transport via diffusion (extracellular to periplasm)
   UMP [extracellular space] ⇌ UMP [periplasm]
   Genes: k141_130_69 or k141_169_10 or k141_181_26 or k141_185_101 or k141_301_40

273. Uric acid transport
   Urate [extracellular space] ⇌ Urate [periplasm]
   Genes: k141_130_69 or k141_181_26 or k141_185_101 or k141_301_40

274. Uracil transport via diffusion (extracellular to periplasm)
   Uracil [extracellular space] ⇌ Uracil [periplasm]
   Genes: k141_130_69 or k141_169_10 or k141_181_26 or k141_185_101 or k141_301_40

275. Urea transport via diffusion (extracellular to periplasm)
   Urea [extracellular space] ⇌ Urea [periplasm]
   Genes: k141_130_69 or k141_169_10 or k141_181_26 or k141_185_101 or k141_301_40

276. L-valine transport via diffusion (extracellular to periplasm)
   L-Valine [extracellular space] ⇌ L-Valine [periplasm]
   Genes: k141_130_69 or k141_169_10 or k141_181_26 or k141_185_101 or k141_301_40

277. Xanthine transport via diffusion (extracellular to periplasm)
   Xanthine [extracellular space] ⇌ Xanthine [periplasm]
   Genes: k141_130_69 or k141_169_10 or k141_181_26 or k141_185_101 or k141_301_40

278. XMP transport via diffusion (extracellular to periplasm)
   Xanthosine 5'-phosphate [extracellular space] ⇌ Xanthosine 5'-phosphate [periplasm]
   Genes: k141_130_69 or k141_169_10 or k141_181_26 or k141_185_101 or k141_301_40

279. Xanthosine transport via diffusion (extracellular to periplasm)
   Xanthosine [extracellular space] ⇌ Xanthosine [periplasm]
   Genes: k141_130_69 or k141_169_10 or k141_181_26 or k141_185_101 or k141_301_40

280. L-xylulose transport via diffusion (extracellular to periplasm)
   L-Xylulose [extracellular space] ⇌ L-Xylulose [periplasm]
   Genes: k141_130_69 or k141_169_10 or k141_181_26 or k141_185_101 or k141_301_40

281. D-xylose transport via diffusion (extracellular to periplasm)
   D-Xylose [extracellular space] ⇌ D-Xylose [periplasm]
   Genes: k141_130_69 or k141_169_10 or k141_181_26 or k141_185_101 or k141_301_40

282. Zinc (Zn+2) transport via diffusion (extracellular to periplasm)
   Zinc [extracellular space] ⇌ Zinc [periplasm]
   Genes: k141_130_69 or k141_169_10 or k141_181_26 or k141_185_101 or k141_301_40

Subsystem: Transport, Outer Membrane Porin